MALME_3M (SysBioChalmers/EnzymeConstrained_humanModels): Omega-6 fatty acid metabolism
Organism: Homo sapiens
36 reactions and 32 genes.

- H+ + linoleoyl-CoA + NADPH + O2 -> gamma-linolenoyl-CoA + 2 H2O + NADP+ in the cytosol. Linoleoyl Coenzyme A, Ferrocytochrome B5:Oxygen Oxidoreductase (6, 7 Cis-Dehydrogenating) (EC 1.14.19.3), encoded by FADS2 or FADS1 or FADS3.
- gamma-linolenoyl-CoA + H+ + malonyl-CoA -> 3-oxo-dihomo-gamma-linolenoyl-CoA + CO2 + CoA in the cytosol. HMR_2371 (EC 2.3.1.199), encoded by ELOVL5 or ELOVL1 or ELOVL4 or ELOVL6 or ELOVL2. PMID 10970790.
- 3-oxo-dihomo-gamma-linolenoyl-CoA + H+ + NADPH -> 3(S)-hydroxy-dihomo-gamma-linolenoyl-CoA + NADP+ in the cytosol. HMR 2374, no gene assigned.
- 3(S)-hydroxy-dihomo-gamma-linolenoyl-CoA -> H2O + trans-2-cis,cis,cis-8,11,14-eicosatetraenoyl-CoA in the cytosol. HMR 2376, no gene assigned.
- H+ + NADPH + trans-2-cis,cis,cis-8,11,14-eicosatetraenoyl-CoA -> dihomo-gamma-linolenoyl-CoA + NADP+ in the cytosol. HMR_2378 (EC 1.3.1.93), encoded by TECR. PMID 10970790.
- dihomo-gamma-linolenoyl-CoA + H+ + NADPH + O2 -> arachidonyl-CoA + 2 H2O + NADP+ in the cytosol. HMR 2380 (EC 1.14.19.-), encoded by FADS2 or FADS1 or FADS3.
- arachidonyl-CoA + H+ + malonyl-CoA -> 3-oxo-docosa-7,10,13,16-all-cis-tetraenoyl-CoA + CO2 + CoA in the cytosol. HMR_2383 (EC 2.3.1.199), encoded by ELOVL5 or ELOVL1 or ELOVL4 or ELOVL6 or ELOVL2. PMID 10970790.
- 3-oxo-docosa-7,10,13,16-all-cis-tetraenoyl-CoA + H+ + NADPH -> 3(S)-hydroxy-docosa-7,10,13,16-all-cis-tetraenoyl-CoA + NADP+ in the cytosol. HMR_2387 (EC 1.1.1.330), encoded by HSD17B12. PMID 10970790.
- 3(S)-hydroxy-docosa-7,10,13,16-all-cis-tetraenoyl-CoA -> (2E,7Z,10Z,13Z,16Z)-docosapentaenoyl-CoA + H2O in the cytosol. HMR_2389 (EC 4.2.1.134), encoded by HACD3 or HIGD2A or HACD1 or HACD2. PMID 10970790.
- dihomo-gamma-linolenoyl-CoA + H+ + malonyl-CoA -> 3-oxo-docosa-cis,cis,cis-10,13,16-trienoyl-CoA + CO2 + CoA in the cytosol. HMR_2415 (EC 2.3.1.199), encoded by ELOVL5 or ELOVL1 or ELOVL4 or ELOVL6 or ELOVL2. PMID 10970790.
- 3-oxo-docosa-cis,cis,cis-10,13,16-trienoyl-CoA + H+ + NADPH -> 3(S)-hydroxy-10,13,16-all-cis-docosatrienoyl-CoA + NADP+ in the cytosol. HMR_2417 (EC 1.1.1.330), encoded by HSD17B12. PMID 10970790.
- 3(S)-hydroxy-10,13,16-all-cis-docosatrienoyl-CoA -> H2O + trans,cis,cis,cis-2,10,13,16-docosatetraenoyl-CoA in the cytosol. HMR_2419 (EC 4.2.1.134), encoded by HACD3 or HIGD2A or HACD1 or HACD2. PMID 10970790.
- H+ + NADPH + trans,cis,cis,cis-2,10,13,16-docosatetraenoyl-CoA -> 10,13,16-docosatrienoyl-CoA + NADP+ in the cytosol. HMR_2421 (EC 1.3.1.93), encoded by TECR. PMID 10970790.
- (7Z,10Z,13Z,16Z)-docosatetraenoyl-CoA + H+ + malonyl-CoA -> 3-oxo-tetracosa-9,12,15,18-all-cis-tetraenoyl-CoA + CO2 + CoA in the cytosol. Very-Long-Chain 3-Oxoacyl Coenzyme A Synthase (EC 2.3.1.199), encoded by ELOVL5 or ELOVL1 or ELOVL4 or ELOVL6 or ELOVL2.
- 3-oxo-tetracosa-9,12,15,18-all-cis-tetraenoyl-CoA + H+ + NADPH -> 3(S)-hydroxy-tetracosa-12,15,18,21-all-cis-tetraenoyl-CoA + NADP+ in the cytosol. HMR_2397 (EC 1.1.1.330), encoded by HSD17B12. PMID 10970790.
- 3(S)-hydroxy-tetracosa-12,15,18,21-all-cis-tetraenoyl-CoA -> 2-trans-9,12,15,18-all-cis-tetracosapentaenoyl-CoA + H2O in the cytosol. HMR_2399 (EC 4.2.1.134), encoded by HACD3 or HIGD2A or HACD1 or HACD2. PMID 10970790.
- 2-trans-9,12,15,18-all-cis-tetracosapentaenoyl-CoA + H+ + NADPH -> (9Z,12Z,15Z,18Z)-tetracosatetraenoyl-CoA + NADP+ in the cytosol. HMR_2401 (EC 1.3.1.93), encoded by TECR. PMID 10970790.
- (9Z,12Z,15Z,18Z)-tetracosatetraenoyl-CoA + H+ + NADPH + O2 -> (6Z,9Z,12Z,15Z,18Z)-tetracosapentaenoyl-CoA + 2 H2O + NADP+ in the cytosol. HMR 2403, no gene assigned.
- (6Z,9Z,12Z,15Z,18Z)-tetracosapentaenoyl-CoA + O2 -> H2O2 + trans-2-all-cis-6,9,12,15,18-tetracosahexaenoyl-CoA in the peroxisome. HMR_2408 (EC 1.3.3.6), encoded by ACOX3 or ACOX1. PMID 11734209.
- H2O + trans-2-all-cis-6,9,12,15,18-tetracosahexaenoyl-CoA -> 3(S)-hydroxy-tetracosa-6,9,12,15,18-all-cis-pentaenoyl-CoA in the peroxisome. HMR_2409 (EC 4.2.1.17), encoded by HADHA and EHHADH and ECI1 and ECI2. PMID 11734209.
- 3(S)-hydroxy-tetracosa-6,9,12,15,18-all-cis-pentaenoyl-CoA + NAD+ -> 3-oxo-all-cis-6,9,12,15,18-tetracosapentaenoyl-CoA + H+ + NADH in the peroxisome. HMR_2410 (EC 1.1.1.35, 1.1.1.211), encoded by ACAA1 and EHHADH and HSD17B4. PMID 11734209.
- H+ + linoleoyl-CoA + malonyl-CoA -> 3-oxoeicosa-cis,cis-11,14-dienoyl-CoA + CO2 + CoA in the cytosol. HMR_2423 (EC 2.3.1.199), encoded by ELOVL5 or ELOVL1 or ELOVL4 or ELOVL6 or ELOVL2. PMID 10970790.
- 3-oxoeicosa-cis,cis-11,14-dienoyl-CoA + H+ + NADPH -> (3S)-hydroxy-eicosa-cis,cis-11,14-dienoyl-CoA + NADP+ in the cytosol. HMR_2426 (EC 1.1.1.330), encoded by HSD17B12. PMID 10970790.
- (3S)-hydroxy-eicosa-cis,cis-11,14-dienoyl-CoA -> H2O + trans,cis,cis-2,11,14-eicosatrienoyl-CoA in the cytosol. HMR_2428 (EC 4.2.1.134), encoded by HACD3 or HIGD2A or HACD1 or HACD2. PMID 10970790.
- H+ + NADPH + trans,cis,cis-2,11,14-eicosatrienoyl-CoA -> (11Z,14Z)-eicosadienoyl-CoA + NADP+ in the cytosol. HMR_2430 (EC 1.3.1.93), encoded by TECR. PMID 10970790.
- (11Z,14Z)-eicosadienoyl-CoA + H+ + malonyl-CoA -> 3-oxodocasa-cis,cis-13,16-dienoyl-CoA + CO2 + CoA in the cytosol. Very-Long-Chain 3-Oxoacyl Coenzyme A Synthase (EC 2.3.1.199), encoded by ELOVL5 or ELOVL1 or ELOVL4 or ELOVL6 or ELOVL2. PMID 10970790.
- 3-oxodocasa-cis,cis-13,16-dienoyl-CoA + H+ + NADPH -> (3S)-hydroxy-docasa-cis,cis-13,16-dienoyl-CoA + NADP+ in the cytosol. Very-Long-Chain 3-Oxoacyl Coenzyme A Reductase (EC 1.1.1.330), encoded by HSD17B12. PMID 10970790.
- (3S)-hydroxy-docasa-cis,cis-13,16-dienoyl-CoA -> H2O + trans,cis,cis-2,13,16-docasatrienoyl-CoA in the cytosol. Very-Long-Chain (3R)-3-Hydroxyacyl Coenzyme A Dehydratase (EC 4.2.1.134), encoded by HACD3 or HIGD2A or HACD1 or HACD2. PMID 10970790.
- H+ + NADPH + trans,cis,cis-2,13,16-docasatrienoyl-CoA -> (13Z,16Z)-docosadienoyl-CoA + NADP+ in the cytosol. Very-Long-Chain Enoyl Coenzyme A Reductase (EC 1.3.1.93), encoded by TECR. PMID 10970790.
- FAD + gamma-linolenoyl-CoA -> (2E,6Z,9Z,12Z)-octadecatetraenoyl-CoA + FADH2 in the mitochondria. Medium-Chain Acyl Coenzyme A Dehydrogenase (EC 1.3.8.7, 1.3.8.8, 1.3.8.9, 1.3.99.-), encoded by ACADVL or ACADM or ACAD9. PMID 10407780, 7775433.
- (2E,6Z,9Z,12Z)-octadecatetraenoyl-CoA + H2O -> 3(S)-hydroxy-(6Z,9Z,12Z)-octadecatrienoyl-CoA in the mitochondria. Enoyl Coenzyme A Hydratase (EC 4.2.1.17), encoded by HADHA and EHHADH and ECHS1. PMID 10407780, 7775433.
- 3(S)-hydroxy-(6Z,9Z,12Z)-octadecatrienoyl-CoA + NAD+ <-> 3-oxo-(6Z,9Z,12Z)-octadecatrienoyl-CoA + H+ + NADH in the mitochondria. 3-Hydroxyacyl Coenzyme A Dehydrogenase (EC 1.1.1.35, 1.1.1.211), encoded by HSD17B10 and HADHA and HADH. PMID 10407780, 7775433.
- (4Z,7Z,10Z)-hexadecatrienoyl-CoA + acetyl-CoA <-> 3-oxo-(6Z,9Z,12Z)-octadecatrienoyl-CoA + CoA in the mitochondria. Acetyl Coenzyme A C-Acyltransferase (EC 2.3.1.16, 1.1.1.211), encoded by HADHA and HADHB and ACAA2. PMID 10407780, 7775433.
- (4Z,7Z,10Z)-hexadecatrienoyl-CoA + O2 -> (2E,4Z,7Z,10Z)-hexadecatetraenoyl-CoA + H2O2 in the mitochondria. Medium-Chain Acyl Coenzyme A Dehydrogenase (EC 1.3.8.7, 1.3.8.8, 1.3.8.9, 1.3.99.-), encoded by ACADVL or ACADM or ACAD9. PMID 10407780, 7775433.
- (2E,4Z,7Z,10Z)-hexadecatetraenoyl-CoA + H+ + NADPH <-> (3Z,7Z,10Z)-hexadecatrienoyl-CoA + NADP+ in the mitochondria. 2, 4-Dienoyl Coenzyme A Reductase (NADPH) (EC 1.3.1.34), encoded by DECR1 or DECR2. PMID 10407780, 7775433.
- (3Z,7Z,10Z)-hexadecatrienoyl-CoA -> trans,cis,cis-2,7,10-hexadecatrienoyl-CoA in the mitochondria. HMR_3458 (EC 5.3.3.8), encoded by ECI1 or ECI2. PMID 10407780, 7775433.